Reactions with no subsystem in Methylobacterium extorquens (strain DSM 5838 / DM4) (part 5 of 7)
Subsystem of Path2Models BMID000000140654, a genome-scale metabolic model of Methylobacterium extorquens (strain DSM 5838 / DM4). It holds 892 reactions and 756 genes.

520. MNXR20554_i, EC 1.2.4.4
   (S)-3-methyl-2-oxovalerate + an [apo BCAA dehydrogenase E2 protein] N6-lipoyl-L-lysine <-> [lipoamide acyltransferase] N6-S-[2-methylbutanoyl]dihydrolipoyl-L-lysine + CO(2)  (intracellular)

521. MNXR62388_i, EC 2.3.1.180
   a 3-oxo-glutaryl-[acp] methyl ester + CoA + CO(2) <-> a malonyl-[acp] + malonyl-CoA methyl ester  (intracellular)

522. MNXR62017_i, EC 2.3.1.39
   H(+) + holo-[acyl-carrier protein] + malonyl-CoA <-> CoA + a malonyl-[acp]  (intracellular)
   Genes: MetaCyc_GJA1_29_MONOMER or MetaCyc_GJA1_510_MONOMER

523. MNXR36778_i, EC 2.3.1.179
   a 3-oxo-cis-vaccenoyl-[acp] + CO(2) + holo-[acyl-carrier protein] <-> a palmitoleoyl-[acp] + a malonyl-[acp]  (intracellular)

524. MNXR37931_i
   a cis-Δ3-decenoyl-[acp] + a malonyl-[acp] <-> a 3-oxo-cis-Δ5-dodecenoyl-[acp] + CO(2) + holo-[acyl-carrier protein]  (intracellular)

525. MNXR24130_i, EC 1.1.1.100
   H(+) + a 3-oxo-cis-Δ5-dodecenoyl-[acp] + NADPH <-> a 3R-hydroxy cis Δ5-dodecenoyl-[acp] + NADP(+)  (intracellular)
   Genes: MetaCyc_GJA1_511_MONOMER or MetaCyc_GJA1_2790_MONOMER or MetaCyc_GJA1_4988_MONOMER or MetaCyc_GJA1_5503_MONOMER or MetaCyc_GJA1_5552_MONOMER

526. MNXR24131_i, EC 4.2.1.59
   a trans-Δ3-cis-Δ5-dodecenoyl-[acp] + H2O <-> a 3R-hydroxy cis Δ5-dodecenoyl-[acp]  (intracellular)

527. MNXR23894_i
   H(+) + a cis-vaccen-2-enoyl-[acp] + NADPH <-> a cis-vaccenoyl-[acp] + NADP(+)  (intracellular)

528. MNXR37890_i, EC 3.1.2.14
   H(+) + cis-vaccenate + holo-[acyl-carrier protein] <-> a cis-vaccenoyl-[acp] + H2O  (intracellular)

529. MNXR24132_i, EC 1.3.1.10
   H(+) + a trans-Δ3-cis-Δ5-dodecenoyl-[acp] + NADPH <-> a cis-Δ5-dodecenoyl-[acp] + NADP(+)  (intracellular)

530. MNXR37315_i, EC 2.3.1.41
   a 3-oxo-cis-Δ7-tetradecenoyl-[acp] + CO(2) + holo-[acyl-carrier protein] <-> a cis-Δ5-dodecenoyl-[acp] + a malonyl-[acp]  (intracellular)
   Genes: MetaCyc_GJA1_479_MONOMER or MetaCyc_GJA1_513_MONOMER or MetaCyc_GJA1_2753_MONOMER or MetaCyc_GJA1_3498_MONOMER or MetaCyc_GJA1_3500_MONOMER or MetaCyc_GJA1_5504_MONOMER or MetaCyc_GJA1_5505_MONOMER

531. MNXR37790_i
   a 3-oxo-petroslinoyl-[acp] + CO(2) + holo-[acyl-carrier protein] <-> a Δ4-hexadecenoyl-[acp] + a malonyl-[acp]  (intracellular)

532. MNXR64084_i, EC 2.3.1.41
   a cis-delta15-C34:1-[acp] + a malonyl-[acp] <-> a cis-delta17-3-oxo-C36:1-[acp] + CO(2) + holo-[acyl-carrier protein]  (intracellular)
   Genes: MetaCyc_GJA1_479_MONOMER or MetaCyc_GJA1_513_MONOMER or MetaCyc_GJA1_2753_MONOMER or MetaCyc_GJA1_3498_MONOMER or MetaCyc_GJA1_3500_MONOMER or MetaCyc_GJA1_5504_MONOMER or MetaCyc_GJA1_5505_MONOMER

533. MNXR64086_i, EC 1.1.1.100
   H(+) + a cis-delta17-3-oxo-C36:1-[acp] + NADPH <-> a cis-delta17-3-hydroxyC36:1-[acp] + NADP(+)  (intracellular)

534. MNXR37828_i, EC 1.14.13.-
   3 H(+) + NADP(+) + divinyl protochlorophyllide a <-> NADPH + 131-oxo-magnesium-protoporphyrin IX 13-monomethyl ester  (intracellular)

535. MNXR3146_i, EC 1.1.1.86
   H(+) + (S)-2-hydroxy-2-ethyl-3-oxobutanoate + NADPH <-> (2R,3R)-2,3-dihydroxy-3-methylpentanoate + NADP(+)  (intracellular)
   Genes: MetaCyc_GJA1_152_MONOMER

536. MNXR62701_i
   H(+) + NADPH + selenodiglutathione(2-) <-> H(+) + NADP(+) + glutathione + glutathioselenol(1-)  (intracellular)

537. MNXR62703_i
   H(+) + NADPH + glutathioselenol(1-) <-> NADP(+) + glutathione + hydrogen selenide  (intracellular)

538. MNXR20437_i, EC 2.5.1.18
   glutathione + RX <-> HX + a glutathione-toxin conjugate  (intracellular)
   Genes: MetaCyc_GJA1_2595_MONOMER or MetaCyc_GJA1_2604_MONOMER or MetaCyc_GJA1_2620_MONOMER or MetaCyc_GJA1_3024_MONOMER or MetaCyc_GJA1_3098_MONOMER or MetaCyc_GJA1_3263_MONOMER or MetaCyc_GJA1_3327_MONOMER or MetaCyc_GJA1_3698_MONOMER or MetaCyc_GJA1_3838_MONOMER or MetaCyc_GJA1_4171_MONOMER or MetaCyc_GJA1_4542_MONOMER or MetaCyc_GJA1_4654_MONOMER or MetaCyc_GJA1_4932_MONOMER or MetaCyc_GJA1_4960_MONOMER or MetaCyc_GJA1_5435_MONOMER or MetaCyc_GJA1_5721_MONOMER or MetaCyc_GJA1_5831_MONOMER

539. MNXR23659_i, EC 2.3.2.2
   hypoglycin A + glutathione <-> hypoglycin B + L-cysteinylglycine  (intracellular)
   Genes: MetaCyc_GJA1_2377_MONOMER or MetaCyc_GJA1_5813_MONOMER

540. MNXR23095_i
   glutathione + intracellular S0 <-> S-sulfanylglutathionate(1-)  (intracellular)

541. MNXR37333_i
   2 H(+) + 2 S-sulfanylglutathionate(1-) <-> bisorganyltrisulfane + hydrogen sulfide  (intracellular)

542. S-(2-Hydroxyacyl)glutathione hydrolase (MNXR59599_i), EC 3.1.2.6
   H2O + S-(2-hydroxyacyl)glutathione <-> glutathione + 2-hydroxy carboxylate  (intracellular)
   Genes: MetaCyc_GJA1_337_MONOMER or MetaCyc_GJA1_339_MONOMER or MetaCyc_GJA1_701_MONOMER or MetaCyc_GJA1_3171_MONOMER or MetaCyc_GJA1_4133_MONOMER or MetaCyc_GJA1_4732_MONOMER
   KEGG R04090

543. MNXR20581_i, EC 1.6.2.4
   H(+) + an oxidized hemoprotein + NADPH <-> a reduced hemoprotein + NADP(+)  (intracellular)
   Genes: MetaCyc_GJA1_4907_MONOMER

544. MNXR32099_i, EC 1.3.1.54
   H(+) + NADPH + precorrin-6A <-> NADP(+) + precorrin-6B  (intracellular)
   Genes: MetaCyc_GJA1_5683_MONOMER

545. reduced-riboflavin:NADP+ oxidoreductase (MNXR2261_i), EC 1.5.1.30, 1.5.1.41
   2 H(+) + riboflavin + NADPH <-> H(+) + reduced riboflavin + NADP(+)  (intracellular)
   Genes: MetaCyc_GJA1_6020_MONOMER or MetaCyc_GJA1_1262_MONOMER or MetaCyc_GJA1_1331_MONOMER or MetaCyc_GJA1_3089_MONOMER or MetaCyc_GJA1_4126_MONOMER or MetaCyc_GJA1_4587_MONOMER or MetaCyc_GJA1_4758_MONOMER
   KEGG R05707

546. nitric oxide, NADPH2:oxygen oxidoreductase (MNXR3850_i), EC 1.14.12.17
   H(+) + 2 nitrate + NADP(+) <-> 2 nitric oxide + 2 dioxygen + NADPH  (intracellular)
   Genes: MetaCyc_GJA1_1076_MONOMER or MetaCyc_GJA1_1390_MONOMER or MetaCyc_GJA1_4409_MONOMER or MetaCyc_GJA1_4627_MONOMER
   KEGG R05725

547. superoxide:superoxide oxidoreductase (MNXR4893_i), EC 1.15.1.1
   2 H(+) + 2 superoxide <-> hydrogen peroxide + dioxygen  (intracellular)
   Genes: MetaCyc_GJA1_4010_MONOMER or MetaCyc_GJA1_5226_MONOMER
   KEGG R00275

548. MNXR23444_i, EC 1.14.99.40
   H(+) + NADH(2-) + FMNH2 + dioxygen <-> 5,6-dimethylbenzimidazole + D-erythrose 4-phosphate(2-) + unknown + NAD(+)  (intracellular)
   Genes: MetaCyc_GJA1_2704_MONOMER

549. MNXR22345_i, EC 1.1.1.35
   H(+) + NADH(2-) + 3-[(3aS,4S,5R,7aS)-5-hydroxy-7a-methyl-1-oxo-octahydro-1H-inden-4-yl]-3-oxopropanoyl-CoA <-> NAD(+) + 3-[(3aS,4S,5R,7aS)-5-hydroxy-7a-methyl-1-oxo-octahydro-1H-inden-4-yl]-3-hydroxypropanoyl-CoA  (intracellular)
   Genes: MetaCyc_GJA1_3953_MONOMER

550. MNXR22344_i, EC 4.2.1.-
   H2O + (2E)-3-[(3aS,4S,5R,7aS)-5-hydroxy-7a-methyl-1-oxo-octahydro-1H-inden-4-yl]prop-2-enoyl-CoA <-> 3-[(3aS,4S,5R,7aS)-5-hydroxy-7a-methyl-1-oxo-octahydro-1H-inden-4-yl]-3-hydroxypropanoyl-CoA  (intracellular)

551. MNXR62610_i, EC 1.1.1.35
   H(+) + NADH(2-) + 3-oxodecanoyl-CoA <-> (S)-3-hydroxydecanoyl-CoA + NAD(+)  (intracellular)

552. MNXR62629_i, EC 1.1.1.35
   H(+) + NADH(2-) + 3-oxohexanoyl-CoA <-> (S)-3-hydroxyhexanoyl-CoA + NAD(+)  (intracellular)

553. MNXR21331_i, EC 1.1.1.35
   H(+) + NADH(2-) + 4-hydroxybenzoyl-acetyl-CoA <-> 3-(4-hydroxyphenyl)-3-hydroxy-propionyl-CoA + NAD(+)  (intracellular)
   Genes: MetaCyc_GJA1_3953_MONOMER

554. MNXR21330_i, EC 4.2.1.17
   H2O + 4-coumaroyl-CoA <-> 3-(4-hydroxyphenyl)-3-hydroxy-propionyl-CoA  (intracellular)
   Genes: MetaCyc_GJA1_4514_MONOMER or MetaCyc_GJA1_5154_MONOMER or MetaCyc_GJA1_5382_MONOMER or MetaCyc_GJA1_5608_MONOMER

555. MNXR62429_i, EC 1.1.1.35
   H(+) + NADH(2-) + acetoacetyl-CoA <-> (S)-3-hydroxybutanoyl-CoA(4-) + NAD(+)  (intracellular)

556. MNXR61626_i, EC 1.1.1.157
   H(+) + NADPH + acetoacetyl-CoA <-> (S)-3-hydroxybutanoyl-CoA(4-) + NADP(+)  (intracellular)
   Genes: MetaCyc_GJA1_2157_MONOMER

557. MNXR22342_i, EC 1.1.1.145
   H(+) + NADPH + 3-[(3aS,4S,7aS)-7a-methyl-1,5-dioxo-octahydro-1H-inden-4-yl]propanoyl-CoA <-> 5-hydroxy-3-[(3aS,4S,5R,7aS)-7a-methyl-1,5-dioxo-octahydro-1H-inden-4-yl]propanoyl-CoA + NADP(+)  (intracellular)

558. MNXR62680_i, EC 1.3.99.-
   AH2 + (2E)-3-[(3aS,4S,5R,7aS)-5-hydroxy-7a-methyl-1-oxo-octahydro-1H-inden-4-yl]prop-2-enoyl-CoA <-> 5-hydroxy-3-[(3aS,4S,5R,7aS)-7a-methyl-1,5-dioxo-octahydro-1H-inden-4-yl]propanoyl-CoA + an oxidized electron acceptor  (intracellular)
   Genes: MetaCyc_GJA1_2937_MONOMER

559. NADH:acceptor oxidoreductase (MNXR56309_i), EC 1.6.99.3, 1.6.99.5
   H(+) + NADH(2-) + an oxidized electron acceptor <-> AH2 + NAD(+)  (intracellular)
   Genes: MetaCyc_GJA1_3328_MONOMER
   KEGG R00281

560. MNXR62000_i
   pyruvate + AH2 <-> (S)-lactate + an oxidized electron acceptor  (intracellular)

561. MNXR58298_i, EC 1.2.99.2
   H2O + carbon monoxide + an oxidized electron acceptor <-> CO(2) + AH2  (intracellular)
   Genes: MetaCyc_GJA1_1826_MONOMER or MetaCyc_GJA1_1827_MONOMER or MetaCyc_GJA1_1828_MONOMER

562. MNXR63289_i
   H(+) + 2-acetyllactate + an oxidized electron acceptor <-> CO(2) + butane-2,3-dione + AH2  (intracellular)

563. MNXR64061_i, EC 6.4.1.3
   H(+) + 2-carboxyl-cerotoyl-CoA <-> hexacosanoyl-CoA + CO(2)  (intracellular)
   Genes: MetaCyc_GJA1_25_MONOMER or MetaCyc_GJA1_148_MONOMER or MetaCyc_GJA1_3691_MONOMER

564. MNXR24053_i
   CO(2) + Cl(-) + protoanemonin <-> (2-chloro-5-oxo-2,5-dihydro-2-furyl)acetate  (intracellular)

565. MNXR13050_i
   H2O + (2-chloro-5-oxo-2,5-dihydro-2-furyl)acetate <-> 2 H(+) + Cl(-) + maleylacetate  (intracellular)

566. chloride:hydrogen-peroxide oxidoreductase (MNXR56638_i), EC 1.11.1.10, 1.11.1.-
   2 H2O + chloride salt <-> H(+) + hydrogen peroxide + A + Cl(-)  (intracellular)
   Genes: MetaCyc_GJA1_3781_MONOMER or MetaCyc_GJA1_4365_MONOMER or MetaCyc_GJA1_4533_MONOMER
   KEGG R00052

567. R03758 (MNXR731_i), EC 1.1.1.103
   2 H(+) + L-2-amino-3-oxobutanoate <-> ammonioacetone + CO(2)  (intracellular)
   KEGG R03758

568. MNXR7076_i, EC 4.1.1.68
   H(+) + (3E)-5-oxopent-3-ene-1,2,5-tricarboxylate <-> CO(2) + 2-oxohept-3-enedioate  (intracellular)
   Genes: MetaCyc_GJA1_4915_MONOMER

569. MNXR15570_i, EC 5.3.3.-
   2-oxohept-3-enedioate <-> 2-oxohept-3-enedioate  (intracellular)
   Genes: MetaCyc_GJA1_4915_MONOMER

570. MNXR24112_i, EC 1.2.4.1
   H(+) + pyruvate + a [pyruvate dehydrogenase E2 protein] N6-lipoyl-L-lysine <-> CO(2) + a [pyruvate dehydrogenase E2 protein] N6-S-acetyldihydrolipoyl-L-lysine  (intracellular)
   Genes: MetaCyc_GJA1_3481_MONOMER or MetaCyc_GJA1_3482_MONOMER

571. MNXR62612_i
   Thiamine diphosphate + a [pyruvate dehydrogenase E2 protein] N6-S-acetyldihydrolipoyl-L-lysine <-> a [pyruvate dehydrogenase E2 protein] N6-lipoyl-L-lysine + 2-Hydroxyethyl-ThPP  (intracellular)
   Genes: MetaCyc_GJA1_3481_MONOMER or MetaCyc_GJA1_3482_MONOMER

572. 2-Acetolactate pyruvate-lyase (carboxylating) (MNXR56370_i), EC 2.2.1.6
   pyruvate + 2-Hydroxyethyl-ThPP <-> H(+) + 2-acetyllactate + Thiamine diphosphate  (intracellular)
   Genes: METD_RS25880 [METDI5652] or METD_RS27205 [METDI5922] or ilvN [METDI5924]
   KEGG R03050, R04672

573. MNXR57101_i, EC 2.7.6.2
   H(+) + AMP + Thiamine diphosphate <-> ATP + thiamine(1+)  (intracellular)

574. MNXR5047_i, EC 3.1.3.2
   H2O + thiamine(1+) monophosphate(2-) <-> thiamine(1+) + phosphate  (intracellular)
   Genes: MetaCyc_GJA1_2183_MONOMER

575. MNXR19607_i, EC 1.2.4.2
   2 H(+) + a [2-oxoglutarate dehydrogenase E2 protein] N6-lipoyl-L-lysine + 2-oxoglutarate <-> a [2-oxoglutarate dehydrogenase E2 protein] N6-S-succinyldihydrolipoyl-L-lysine + CO(2)  (intracellular)
   Genes: MetaCyc_GJA1_2261_MONOMER

576. MNXR63852_i, EC 2.3.1.61
   H(+) + a [2-oxoglutarate dehydrogenase E2 protein] N6-dihydrolipoyl-L-lysine + succinyl-CoA <-> CoA + a [2-oxoglutarate dehydrogenase E2 protein] N6-S-succinyldihydrolipoyl-L-lysine  (intracellular)
   Genes: MetaCyc_GJA1_2262_MONOMER

577. N-carbamoyl-L-amino acid amidohydrolase (MNXR16285_i), EC 3.5.1.87
   CO(2) + NH4(+) + an L-amino acid <-> N-carbamoyl-L-amino acid + H2O  (intracellular)
   Genes: MetaCyc_GJA1_1830_MONOMER or MetaCyc_GJA1_4632_MONOMER
   KEGG R05782

578. 4-(phosphonooxy)threonine:NAD oxidoreductase (MNXR16307_i), EC 1.1.1.262
   NADH(2-) + 3-ammonio-2-oxopropyl phosphate(1-) + CO(2) <-> 4-(phosphonooxy)-L-threonine + NAD(+)  (intracellular)
   Genes: MetaCyc_GJA1_4545_MONOMER
   KEGG R05837

579. MNXR22324_i, EC 1.1.1.35
   H(+) + NADH(2-) + 3,22-dioxochol-4-en-24-oyl-CoA <-> NAD(+) + 22-hydroxy-3-oxochol-4-en-24-oyl-CoA  (intracellular)
   Genes: MetaCyc_GJA1_3953_MONOMER

580. phosphonate:NAD+ oxidoreductase (MNXR56599_i), EC 1.20.1.1
   H(+) + NADH(2-) + phosphate <-> phosphonate(1-) + H2O + NAD(+)  (intracellular)
   Genes: MetaCyc_GJA1_345_MONOMER
   KEGG R05746

581. L-Histidinol:NAD+ oxidoreductase (MNXR2968_i), EC 1.1.1.23
   3 H(+) + 2 NADH(2-) + L-histidine zwitterion <-> L-histidinol(1+) + H2O + 2 NAD(+)  (intracellular)
   Genes: MetaCyc_GJA1_2684_MONOMER
   KEGG R01158

582. Dihydrolipoamide:NAD+ oxidoreductase (MNXR55548_i), EC 1.8.1.4
   H(+) + NADH(2-) + lipoamide <-> (R)-dihydrolipoamide + NAD(+)  (intracellular)
   Genes: MetaCyc_GJA1_2263_MONOMER or MetaCyc_GJA1_3485_MONOMER or MetaCyc_GJA1_4989_MONOMER
   KEGG R01698

583. MNXR61473_i, EC 1.8.1.4
   H(+) + NADH(2-) + a [lipoyl-carrier protein] N6-lipoyl-L-lysine <-> a [lipoyl-carrier protein] N6-dihydrolipoyl-L-lysine + NAD(+)  (intracellular)
   Genes: MetaCyc_GJA1_2263_MONOMER or MetaCyc_GJA1_3485_MONOMER or MetaCyc_GJA1_4989_MONOMER

584. MNXR22918_i, EC 1.8.1.4
   H(+) + NADH(2-) + an [apo BCAA dehydrogenase E2 protein] N6-lipoyl-L-lysine <-> an [apo BCAA dehydrogenase E2 protein] N6-dihydrolipoyl-L-lysine + NAD(+)  (intracellular)

585. MNXR22917_i, EC 1.8.1.4
   H(+) + NADH(2-) + a [2-oxoglutarate dehydrogenase E2 protein] N6-lipoyl-L-lysine <-> a [2-oxoglutarate dehydrogenase E2 protein] N6-dihydrolipoyl-L-lysine + NAD(+)  (intracellular)

586. MNXR26379_i, EC 1.17.1.4
   2 H(+) + NADH(2-) + urate <-> 9H-xanthine + H2O + NAD(+)  (intracellular)
   Genes: MetaCyc_GJA1_3509_MONOMER

587. MNXR61938_i, EC 6.5.1.2
   DNA + NAD(+) + (deoxynucleotides)(m) <-> AMP + beta-nicotinamide D-ribonucleotide + (deoxynucleotides)(m)  (intracellular)
   Genes: MetaCyc_GJA1_5601_MONOMER

588. MNXR61937_i, EC 6.5.1.1
   diphosphate(3-) + AMP + deoxyribonucleotide <-> deoxyribonucleotide + ATP + (deoxynucleotides)(m)  (intracellular)
   Genes: MetaCyc_GJA1_3948_MONOMER

589. MNXR62675_i, EC 1.2.1.-
   H(+) + NADH(2-) + propanoyl-CoA <-> CoA + NAD(+) + propanal  (intracellular)

590. MNXR62331_i, EC 1.2.1.27
   H(+) + NADH(2-) + bicarbonate + propanoyl-CoA <-> CoA + H2O + NAD(+) + (S)-methylmalonate semialdehyde  (intracellular)

591. RXN-14056
   (R)-methylmalonate-semialdehyde <-> (S)-methylmalonate semialdehyde  (intracellular)

592. MNXR63788_i, EC 2.3.1.41
   H(+) + a palmitoyl-[acp] + malonyl-CoA <-> a 3-oxo-stearoyl-[acp] + CoA + CO(2)  (intracellular)
   Genes: MetaCyc_GJA1_479_MONOMER or MetaCyc_GJA1_513_MONOMER or MetaCyc_GJA1_2753_MONOMER or MetaCyc_GJA1_3498_MONOMER or MetaCyc_GJA1_3500_MONOMER or MetaCyc_GJA1_5504_MONOMER or MetaCyc_GJA1_5505_MONOMER

593. MNXR64009_i, EC 2.3.1.41
   a cis-delta17-C36:1-[acp] + a malonyl-[acp] <-> a cis-delta19-3-oxo-C38:1-[acp] + CO(2) + holo-[acyl-carrier protein]  (intracellular)
   Genes: MetaCyc_GJA1_479_MONOMER or MetaCyc_GJA1_513_MONOMER or MetaCyc_GJA1_2753_MONOMER or MetaCyc_GJA1_3498_MONOMER or MetaCyc_GJA1_3500_MONOMER or MetaCyc_GJA1_5504_MONOMER or MetaCyc_GJA1_5505_MONOMER

594. MNXR64012_i, EC 1.1.1.100
   H(+) + a cis-delta19-3-oxo-C38:1-[acp] + NADPH <-> a cis-delta19-3-hydroxyC38:1-[acp] + NADP(+)  (intracellular)

595. MNXR62989_i, EC 1.1.1.100
   H(+) + NADPH + 3-oxo-docosapentaenoyl-CoA <-> NADP(+) + 3-hydroxy-docosapentaenoyl-CoA  (intracellular)
   Genes: MetaCyc_GJA1_511_MONOMER or MetaCyc_GJA1_2790_MONOMER or MetaCyc_GJA1_4988_MONOMER or MetaCyc_GJA1_5503_MONOMER or MetaCyc_GJA1_5552_MONOMER

596. MNXR21506_i, EC 1.1.1.100
   H(+) + a 3-oxo-glutaryl-[acp] methyl ester + NADPH <-> a 3R-hydroxyglutaryl-[acp] methyl ester + NADP(+)  (intracellular)
   Genes: MetaCyc_GJA1_511_MONOMER or MetaCyc_GJA1_2790_MONOMER or MetaCyc_GJA1_4988_MONOMER or MetaCyc_GJA1_5503_MONOMER or MetaCyc_GJA1_5552_MONOMER

597. MNXR21507_i, EC 4.2.1.59
   a 3R-hydroxyglutaryl-[acp] methyl ester <-> an enoylglutaryl-[acp] methyl ester + H2O  (intracellular)

598. MNXR19616_i, EC 1.1.1.100
   H(+) + NADPH + a 3-oxoacyl-[acp] <-> NADP(+) + a (3R)-3-hydroxyacyl-[acyl-carrier protein]  (intracellular)
   Genes: MetaCyc_GJA1_511_MONOMER or MetaCyc_GJA1_2790_MONOMER or MetaCyc_GJA1_4988_MONOMER or MetaCyc_GJA1_5503_MONOMER or MetaCyc_GJA1_5552_MONOMER

599. MNXR19611_i, EC 4.2.1.59
   H2O + a trans-2-enoyl-[acyl-carrier protein] <-> a (3R)-3-hydroxyacyl-[acyl-carrier protein]  (intracellular)
   Genes: MetaCyc_GJA1_478_MONOMER or MetaCyc_GJA1_5506_MONOMER or MetaCyc_GJA1_5637_MONOMER

600. MNXR23888_i, EC 1.1.1.100
   H(+) + a 3-oxo-petroslinoyl-[acp] + NADPH <-> a (R)-3-hydroxypetroselinoyl-[acp] + NADP(+)  (intracellular)

601. MNXR23889_i, EC 4.2.1.-
   a petrosel-2-enoyl-[acp] + H2O <-> a (R)-3-hydroxypetroselinoyl-[acp]  (intracellular)

602. MNXR64059_i, EC 1.1.1.100
   H(+) + a cis,cis-delta19,37-3-oxo-C56:2-[acp] + NADPH <-> a cis,cis-delta19,37-3-hydroxy-C56:2-[acp] + NADP(+)  (intracellular)
   Genes: MetaCyc_GJA1_511_MONOMER or MetaCyc_GJA1_2790_MONOMER or MetaCyc_GJA1_4988_MONOMER or MetaCyc_GJA1_5503_MONOMER or MetaCyc_GJA1_5552_MONOMER

603. MNXR64065_i, EC 1.1.1.100
   H(+) + a cis,cis-delta15,27-3-oxo-C46:2-[acp] + NADPH <-> a cis,cis-delta15,27-3-hydroxyC46:2-[acp] + NADP(+)  (intracellular)
   Genes: MetaCyc_GJA1_511_MONOMER or MetaCyc_GJA1_2790_MONOMER or MetaCyc_GJA1_4988_MONOMER or MetaCyc_GJA1_5503_MONOMER or MetaCyc_GJA1_5552_MONOMER

604. MNXR64073_i, EC 1.1.1.100
   H(+) + a cis,cis-delta9,27-3-oxo-C46:2-[acp] + NADPH <-> a cis,cis-delta9,27-3-hydroxyC46:2-[acp] + NADP(+)  (intracellular)
   Genes: MetaCyc_GJA1_511_MONOMER or MetaCyc_GJA1_2790_MONOMER or MetaCyc_GJA1_4988_MONOMER or MetaCyc_GJA1_5503_MONOMER or MetaCyc_GJA1_5552_MONOMER

605. MNXR64052_i, EC 1.1.1.100
   H(+) + a cis-delta7-3-oxo-C26:1-[acp] + NADPH <-> a cis-delta7-3-hydroxyC26:1-[acp] + NADP(+)  (intracellular)

606. MNXR23456_i
   H(+) + tetrahydrogeranylgeranyl-bacteriochlorophyll a + NADPH <-> bacteriochlorophyll a + NADP(+)  (intracellular)
   Genes: MetaCyc_GJA1_5784_MONOMER

607. MNXR64011_i, EC 1.1.1.100
   H(+) + a cis,cis-delta13,31-3-oxo-C50:2-[acp] + NADPH <-> a cis,cis-delta13,31-3-hydroxy C50:2-[acp] + NADP(+)  (intracellular)
   Genes: MetaCyc_GJA1_511_MONOMER or MetaCyc_GJA1_2790_MONOMER or MetaCyc_GJA1_4988_MONOMER or MetaCyc_GJA1_5503_MONOMER or MetaCyc_GJA1_5552_MONOMER

608. MNXR23455_i
   H(+) + dihydrogeranylgeranyl-bacteriochlorophyll a + NADPH <-> tetrahydrogeranylgeranyl-bacteriochlorophyll a + NADP(+)  (intracellular)
   Genes: MetaCyc_GJA1_5784_MONOMER

609. MNXR23454_i
   H(+) + geranylgeranyl-bacteriochlorophyll a + NADPH <-> dihydrogeranylgeranyl-bacteriochlorophyll a + NADP(+)  (intracellular)
   Genes: MetaCyc_GJA1_5784_MONOMER

610. MNXR24442_i, EC 1.1.1.100
   NADPH + a 3-oxo-behenoyl-[acp] <-> NADP(+) + a (R)-3-hydroxybehenoyl-[acp]  (intracellular)
   Genes: MetaCyc_GJA1_511_MONOMER or MetaCyc_GJA1_2790_MONOMER or MetaCyc_GJA1_4988_MONOMER or MetaCyc_GJA1_5503_MONOMER or MetaCyc_GJA1_5552_MONOMER

611. MNXR24505_i, EC 4.2.1.-
   H2O + a trans-docos-2-enoyl-[acp] <-> a (R)-3-hydroxybehenoyl-[acp]  (intracellular)

612. MNXR64037_i, EC 1.1.1.100
   H(+) + a cis,cis-delta9,21-3-oxo-C40:2-[acp] + NADPH <-> a cis,cis-delta9,21-3-hydroxyC40:2-[acp] + NADP(+)  (intracellular)
   Genes: MetaCyc_GJA1_511_MONOMER or MetaCyc_GJA1_2790_MONOMER or MetaCyc_GJA1_4988_MONOMER or MetaCyc_GJA1_5503_MONOMER or MetaCyc_GJA1_5552_MONOMER

613. MNXR64025_i, EC 1.1.1.100
   H(+) + a cis,cis-delta17,35-3-oxo-C54:2-[acp] + NADPH <-> a cis,cis-delta17,35-3-hydroxyC54:2-[acp] + NADP(+)  (intracellular)
   Genes: MetaCyc_GJA1_511_MONOMER or MetaCyc_GJA1_2790_MONOMER or MetaCyc_GJA1_4988_MONOMER or MetaCyc_GJA1_5503_MONOMER or MetaCyc_GJA1_5552_MONOMER

614. MNXR64058_i, EC 1.1.1.100
   H(+) + a cis,cis-delta5,17-3-oxo-C36:2-[acp] + NADPH <-> a cis,cis-delta5,17-3-hydroxyC36:2[acp] + NADP(+)  (intracellular)
   Genes: MetaCyc_GJA1_511_MONOMER or MetaCyc_GJA1_2790_MONOMER or MetaCyc_GJA1_4988_MONOMER or MetaCyc_GJA1_5503_MONOMER or MetaCyc_GJA1_5552_MONOMER

615. MNXR64075_i, EC 1.1.1.100
   H(+) + a cis,cis-delta11,23-3-oxo-C42:2-[acp] + NADPH <-> a cis,cis-delta11,23-3-hydroxyC42:2-[acp] + NADP(+)  (intracellular)
   Genes: MetaCyc_GJA1_511_MONOMER or MetaCyc_GJA1_2790_MONOMER or MetaCyc_GJA1_4988_MONOMER or MetaCyc_GJA1_5503_MONOMER or MetaCyc_GJA1_5552_MONOMER

616. MNXR23861_i, EC 1.1.1.100
   H(+) + NADPH + an acetoacetyl-[acp] <-> NADP(+) + a (R)-3-hydroxybutanoyl-[acp]  (intracellular)
   Genes: MetaCyc_GJA1_511_MONOMER or MetaCyc_GJA1_2790_MONOMER or MetaCyc_GJA1_4988_MONOMER or MetaCyc_GJA1_5503_MONOMER or MetaCyc_GJA1_5552_MONOMER

617. MNXR20006_i, EC 4.2.1.59
   H2O + a crotonyl-[acp] <-> a (R)-3-hydroxybutanoyl-[acp]  (intracellular)

618. MNXR62733_i, EC 1.1.1.100
   H(+) + NADPH + 3-oxo-eicosatrienoyl-CoA <-> NADP(+) + 3-hydroxy-eicosatrienoyl-CoA  (intracellular)
   Genes: MetaCyc_GJA1_511_MONOMER or MetaCyc_GJA1_2790_MONOMER or MetaCyc_GJA1_4988_MONOMER or MetaCyc_GJA1_5503_MONOMER or MetaCyc_GJA1_5552_MONOMER

619. MNXR23864_i, EC 1.1.1.100
   H(+) + NADPH + a 3-oxo-hexanoyl-[acp] <-> an (R)-3-hydroxyhexanoyl-[acp] + NADP(+)  (intracellular)

620. MNXR23865_i, EC 4.2.1.59
   H2O + a trans hex-2-enoyl-[acp] <-> an (R)-3-hydroxyhexanoyl-[acp]  (intracellular)

621. MNXR20969_i, EC 1.1.1.100
   H(+) + a 3-oxo-cis-Δ9-hexadecenoyl-[acp] + NADPH <-> a 3R-hydroxy cis Δ9-hexadecenoyl-[acp] + NADP(+)  (intracellular)

622. MNXR20970_i, EC 4.2.1.59
   a 3R-hydroxy cis Δ9-hexadecenoyl-[acp] <-> a trans-Δ3-cis-Δ9-hexadecenoyl-[acp] + H2O  (intracellular)

623. MNXR62742_i, EC 1.1.1.100
   H(+) + NADPH + a 3-oxo-docosapentaenoyl [acp] <-> NADP(+) + 3R-hydroxy-docosapentaenoyl [acp]  (intracellular)

624. MNXR64056_i, EC 1.1.1.100
   H(+) + a cis,cis-delta7,25-3-oxo-C44:2-[acp] + NADPH <-> a cis,cis-delta7,25-3-hydroxyC44:2-[acp] + NADP(+)  (intracellular)
   Genes: MetaCyc_GJA1_511_MONOMER or MetaCyc_GJA1_2790_MONOMER or MetaCyc_GJA1_4988_MONOMER or MetaCyc_GJA1_5503_MONOMER or MetaCyc_GJA1_5552_MONOMER

625. MNXR64017_i, EC 1.1.1.100
   H(+) + a cis,cis-delta15,33-3-oxo-C52:2-[acp] + NADPH <-> a cis,cis-delta15,33-3-hydroxy C52:2-[acp] + NADP(+)  (intracellular)
   Genes: MetaCyc_GJA1_511_MONOMER or MetaCyc_GJA1_2790_MONOMER or MetaCyc_GJA1_4988_MONOMER or MetaCyc_GJA1_5503_MONOMER or MetaCyc_GJA1_5552_MONOMER

626. MNXR64024_i, EC 1.1.1.100
   H(+) + a cis,cis-delta5,23-3-oxo-C42:2-[acp] + NADPH <-> a cis,cis-delta5,23-3-hydroxyC42:2-[acp] + NADP(+)  (intracellular)
   Genes: MetaCyc_GJA1_511_MONOMER or MetaCyc_GJA1_2790_MONOMER or MetaCyc_GJA1_4988_MONOMER or MetaCyc_GJA1_5503_MONOMER or MetaCyc_GJA1_5552_MONOMER

627. MNXR64091_i, EC 1.1.1.100
   H(+) + a cis,cis-delta19,31-3-oxo-C50:2-[acp] + NADPH <-> a cis,cis-delta19,31-3-hydroxyC50:2-[acp] + NADP(+)  (intracellular)
   Genes: MetaCyc_GJA1_511_MONOMER or MetaCyc_GJA1_2790_MONOMER or MetaCyc_GJA1_4988_MONOMER or MetaCyc_GJA1_5503_MONOMER or MetaCyc_GJA1_5552_MONOMER

628. MNXR21510_i, EC 1.1.1.100
   H(+) + a 3-oxo-pimelyl-[acp] methyl ester + NADPH <-> a 3R-hydroxypimelyl-[acp] methyl ester + NADP(+)  (intracellular)

629. MNXR21511_i, EC 4.2.1.59
   a 3R-hydroxypimelyl-[acp] methyl ester <-> an enoylpimelyl-[acp] methyl ester + H2O  (intracellular)

630. MNXR64040_i, EC 1.1.1.100
   H(+) + a cis,cis-delta7,19-3-oxo-C38:2-[acp] + NADPH <-> a cis,cis-delta7,19-3-hydroxyC38:2-[acp] + NADP(+)  (intracellular)
   Genes: MetaCyc_GJA1_511_MONOMER or MetaCyc_GJA1_2790_MONOMER or MetaCyc_GJA1_4988_MONOMER or MetaCyc_GJA1_5503_MONOMER or MetaCyc_GJA1_5552_MONOMER

631. MNXR64074_i, EC 1.1.1.100
   H(+) + a cis,cis-delta21,39-3-oxo-C58:2-[acp] + NADPH <-> a cis,cis-delta21,39-3-hydroxyC58:2-[acp] + NADP(+)  (intracellular)
   Genes: MetaCyc_GJA1_511_MONOMER or MetaCyc_GJA1_2790_MONOMER or MetaCyc_GJA1_4988_MONOMER or MetaCyc_GJA1_5503_MONOMER or MetaCyc_GJA1_5552_MONOMER

632. MNXR64085_i, EC 1.1.1.100
   H(+) + a cis,cis-delta11,29-3-oxo-C48:2-[acp] + NADPH <-> a cis,cis-delta11,29-3-hydroxy C48:2-[acp] + NADP(+)  (intracellular)
   Genes: MetaCyc_GJA1_511_MONOMER or MetaCyc_GJA1_2790_MONOMER or MetaCyc_GJA1_4988_MONOMER or MetaCyc_GJA1_5503_MONOMER or MetaCyc_GJA1_5552_MONOMER

633. MNXR20965_i, EC 1.1.1.100
   H(+) + a 3-oxo-cis-Δ7-tetradecenoyl-[acp] + NADPH <-> a 3R-hydroxy cis Δ7-tetradecenoyl-[acp] + NADP(+)  (intracellular)
   Genes: MetaCyc_GJA1_511_MONOMER or MetaCyc_GJA1_2790_MONOMER or MetaCyc_GJA1_4988_MONOMER or MetaCyc_GJA1_5503_MONOMER or MetaCyc_GJA1_5552_MONOMER

634. MNXR20966_i, EC 4.2.1.59
   a 3R-hydroxy cis Δ7-tetradecenoyl-[acp] <-> a trans-Δ3-cis-Δ7-tetradecenoyl-[acp] + H2O  (intracellular)

635. MNXR23892_i, EC 1.1.1.100
   H(+) + a 3-oxo-cis-vaccenoyl-[acp] + NADPH <-> a (R)-3-hydroxy-cis-vaccenoyl-[acp] + NADP(+)  (intracellular)

636. MNXR23893_i, EC 4.2.1.59
   a (R)-3-hydroxy-cis-vaccenoyl-[acp] <-> a cis-vaccen-2-enoyl-[acp] + H2O  (intracellular)

637. MNXR64031_i, EC 1.1.1.100
   H(+) + a cis,cis-delta13,25-3-oxo-C44:2-[acp] + NADPH <-> a cis,cis-delta13,25-3-hydroxyC44:2-[acp] + NADP(+)  (intracellular)
   Genes: MetaCyc_GJA1_511_MONOMER or MetaCyc_GJA1_2790_MONOMER or MetaCyc_GJA1_4988_MONOMER or MetaCyc_GJA1_5503_MONOMER or MetaCyc_GJA1_5552_MONOMER

638. MNXR64021_i, EC 1.1.1.100
   H(+) + a cis-delta11-3-oxo-C30:1-[acp] + NADPH <-> a cis-delta11-3-hydroxyC30:1-[acp] + NADP(+)  (intracellular)

639. MNXR64079_i, EC 1.1.1.100
   H(+) + a cis,cis-delta17,29-3-oxo-C48:2-[acp] + NADPH <-> a cis,cis-delta17,29-3-hydroxyC48:2-[acp] + NADP(+)  (intracellular)
   Genes: MetaCyc_GJA1_511_MONOMER or MetaCyc_GJA1_2790_MONOMER or MetaCyc_GJA1_4988_MONOMER or MetaCyc_GJA1_5503_MONOMER or MetaCyc_GJA1_5552_MONOMER

640. MNXR38007_i, EC 2.3.1.51
   1-palmitoyl-sn-glycerol 3-phosphate + a palmitoyl-[acp] <-> dipalmitoyl phosphatidate + holo-[acyl-carrier protein]  (intracellular)
   Genes: MetaCyc_GJA1_2379_MONOMER or MetaCyc_GJA1_3912_MONOMER

641. MNXR64020_i, EC 2.3.1.41
   a cis-delta11-3-oxo-C30:1-[acp] + CO(2) + holo-[acyl-carrier protein] <-> a cis-delta9-C28:1-[acp] + a malonyl-[acp]  (intracellular)
   Genes: MetaCyc_GJA1_479_MONOMER or MetaCyc_GJA1_513_MONOMER or MetaCyc_GJA1_2753_MONOMER or MetaCyc_GJA1_3498_MONOMER or MetaCyc_GJA1_3500_MONOMER or MetaCyc_GJA1_5504_MONOMER or MetaCyc_GJA1_5505_MONOMER

642. MNXR64045_i, EC 2.3.1.41
   a cis-delta5-C24:1-[acp] + a malonyl-[acp] <-> a cis-delta7-3-oxo-C26:1-[acp] + CO(2) + holo-[acyl-carrier protein]  (intracellular)
   Genes: MetaCyc_GJA1_479_MONOMER or MetaCyc_GJA1_513_MONOMER or MetaCyc_GJA1_2753_MONOMER or MetaCyc_GJA1_3498_MONOMER or MetaCyc_GJA1_3500_MONOMER or MetaCyc_GJA1_5504_MONOMER or MetaCyc_GJA1_5505_MONOMER